Transport, periplasmatic in Escherichia coli 99 0672 (part 3 of 6)
Subsystem of AGORA2 Escherichia coli 99 0672, a genome-scale metabolic model of Escherichia coli 99 0672, version 2.01. It holds 1139 reactions.

373. cerivastatin-M1-glucuronide diffusion extracellular to periplasm (CVM1GLUCtex)
   cerivastatin-M1-glucuronide [extracellular space] ⇌ cerivastatin-M1-glucuronide [periplasm]

374. Glucuronate transport in via proton symport cerivastatin-M1-glucuronide, periplasmatic (CVM1GLUCt2pp)
   cerivastatin-M1-glucuronide [periplasm] + H+ [periplasm] → cerivastatin-M1-glucuronide [cytosol] + H+ [cytosol]

375. cerivastatin-M23-glucuronide diffusion extracellular to periplasm (CVM23GLUCtex)
   cerivastatin-M23-glucuronide [extracellular space] ⇌ cerivastatin-M23-glucuronide [periplasm]

376. Glucuronate transport in via proton symport cerivastatin-M23-glucuronide, periplasmatic (CVM23GLUCt2pp)
   cerivastatin-M23-glucuronide [periplasm] + H+ [periplasm] → cerivastatin-M23-glucuronide [cytosol] + H+ [cytosol]

377. Cyanate diffusion extracellular to periplasm (CYNTtex)
   Cyanate [extracellular space] ⇌ Cyanate [periplasm]

378. Cyanate transport via proton symport, periplasmatic (CYNTt2pp)
   Cyanate [periplasm] + H+ [periplasm] → Cyanate [cytosol] + H+ [cytosol]

379. Cytidine diffusion extracellular to periplasm (CYTDtex)
   Cytidine [extracellular space] ⇌ Cytidine [periplasm]

380. cytidine transport in via proton symport, periplasmatic (CYTDt2pp)
   Cytidine [periplasm] + H+ [periplasm] → Cytidine [cytosol] + H+ [cytosol]

381. Cytidine Transport in via Sodium Symport, periplasmatic (CYTDt4pp)
   Cytidine [periplasm] + Sodium [periplasm] → Cytidine [cytosol] + Sodium [cytosol]

382. Clonazepam diffusion extracellular to periplasm (CZPtex)
   Clonazepam [extracellular space] ⇌ Clonazepam [periplasm]

383. Deaminated Amiodarone Glucuronide (M14) diffusion extracellular to periplasm (DAA_GLCtex)
   Deaminated Amiodarone Glucuronide (M14) [extracellular space] ⇌ Deaminated Amiodarone Glucuronide (M14) [periplasm]

384. Glucuronate transport in via proton symport Deaminated Amiodarone Glucuronide (M14), periplasmatic (DAA_GLCt2pp)
   Deaminated Amiodarone Glucuronide (M14) [periplasm] + H+ [periplasm] → Deaminated Amiodarone Glucuronide (M14) [cytosol] + H+ [cytosol]

385. beta-glucuronidase reaction product export Deaminated Amiodarone (M5), periplasmatic (DAAtepp)
   Deaminated Amiodarone (M5) [cytosol] → Deaminated Amiodarone (M5) [periplasm]

386. Deaminated Amiodarone (M5) diffusion extracellular to periplasm (DAAtex)
   Deaminated Amiodarone (M5) [extracellular space] ⇌ Deaminated Amiodarone (M5) [periplasm]

387. 2-deoxyadenosine diffusion extracellular to periplasm (DAD_2tex)
   2-deoxyadenosine [extracellular space] ⇌ 2-deoxyadenosine [periplasm]

388. deoxyadenosine transport in via proton symport reversible, periplasmatic (DADNt2rpp)
   2-deoxyadenosine [periplasm] + H+ [periplasm] ⇌ 2-deoxyadenosine [cytosol] + H+ [cytosol]

389. Diclofenac Acyl Glucuronide diffusion extracellular to periplasm (DCF_GLCtex)
   Diclofenac Acyl Glucuronide [extracellular space] ⇌ Diclofenac Acyl Glucuronide [periplasm]

390. Glucuronate transport in via proton symport Diclofenac Acyl Glucuronide, periplasmatic (DCF_GLCt2pp)
   Diclofenac Acyl Glucuronide [periplasm] + H+ [periplasm] → Diclofenac Acyl Glucuronide [cytosol] + H+ [cytosol]

391. beta-glucuronidase reaction product export Diclofenac, periplasmatic (DCFtepp)
   Diclofenac [cytosol] → Diclofenac [periplasm]

392. Diclofenac diffusion extracellular to periplasm (DCFtex)
   Diclofenac [extracellular space] ⇌ Diclofenac [periplasm]

393. deoxycholic acid diffusion extracellular to periplasm (DCHACtex)
   deoxycholic acid [extracellular space] ⇌ deoxycholic acid [periplasm]

394. Deoxycytidine diffusion extracellular to periplasm (DCYTtex)
   Deoxycytidine [extracellular space] ⇌ Deoxycytidine [periplasm]

395. deoxycytidine transport in via proton symport reversible, periplasmatic (DCYTt2rpp)
   Deoxycytidine [periplasm] + H+ [periplasm] ⇌ Deoxycytidine [cytosol] + H+ [cytosol]

396. Di-N-Desethylamiodarone Glucuronide Conjugate (DDEA_Glc)  diffusion extracellular to periplasm (DDEA_GLCtex)
   Di-N-Desethylamiodarone Glucuronide Conjugate (DDEA_Glc) [extracellular space] ⇌ Di-N-Desethylamiodarone Glucuronide Conjugate (DDEA_Glc) [periplasm]

397. Glucuronate transport in via proton symport Di-N-Desethylamiodarone Glucuronide Conjugate (DDEA_Glc), periplasmatic (DDEA_GLCt2pp)
   Di-N-Desethylamiodarone Glucuronide Conjugate (DDEA_Glc) [periplasm] + H+ [periplasm] → Di-N-Desethylamiodarone Glucuronide Conjugate (DDEA_Glc) [cytosol] + H+ [cytosol]

398. beta-glucuronidase reaction product export Di-N-Desethylamiodarone (DDEA), periplasmatic (DDEAtepp)
   Di-N-Desethylamiodarone (DDEA) [cytosol] → Di-N-Desethylamiodarone (DDEA) [periplasm]

399. Di-N-Desethylamiodarone (DDEA)  diffusion extracellular to periplasm (DDEAtex)
   Di-N-Desethylamiodarone (DDEA) [extracellular space] ⇌ Di-N-Desethylamiodarone (DDEA) [periplasm]

400. Desmethylastemozole Glucuronide diffusion extracellular to periplasm (DES_ASTZL_GLCtex)
   Desmethylastemozole Glucuronide [extracellular space] ⇌ Desmethylastemozole Glucuronide [periplasm]

401. Glucuronate transport in via proton symport Desmethylastemozole Glucuronide, periplasmatic (DES_ASTZL_GLCt2pp)
   Desmethylastemozole Glucuronide [periplasm] + H+ [periplasm] → Desmethylastemozole Glucuronide [cytosol] + H+ [cytosol]

402. beta-glucuronidase reaction product export Desmethylastemizole, periplasmatic (DES_ASTZLtepp)
   Desmethylastemizole [cytosol] → Desmethylastemizole [periplasm]

403. Desmethylastemizole diffusion extracellular to periplasm (DES_ASTZLtex)
   Desmethylastemizole [extracellular space] ⇌ Desmethylastemizole [periplasm]

404. Gemcitabine diffusion extracellular to periplasm (DFDCYTDtex)
   Gemcitabine [extracellular space] ⇌ Gemcitabine [periplasm]

405. Cytidine Deaminase (Gemcitabine), periplasmatic (DFDCYTDDepp)
   Gemcitabine + H2O + H+ → 2,2-Difluorodeoxyuridine + Ammonium  (periplasm)

406. 2,2-Difluorodeoxyuridine diffusion extracellular to periplasm (DFDURItex)
   2,2-Difluorodeoxyuridine [extracellular space] ⇌ 2,2-Difluorodeoxyuridine [periplasm]

407. glycochenodeoxycholate diffusion extracellular to periplasm (DGCHOLtex)
   glycochenodeoxycholate [extracellular space] ⇌ glycochenodeoxycholate [periplasm]

408. Deoxyguanosine diffusion extracellular to periplasm (DGSNtex)
   Deoxyguanosine [extracellular space] ⇌ Deoxyguanosine [periplasm]

409. deoxyguanosine transport in via proton symport, periplasmatic (DGSNt2pp)
   Deoxyguanosine [periplasm] + H+ [periplasm] → Deoxyguanosine [cytosol] + H+ [cytosol]

410. 2,3-dihydroxicinnamic acid diffusion extracellular to periplasm (DHCINNMtex)
   2,3-dihydroxicinnamic acid [extracellular space] ⇌ 2,3-dihydroxicinnamic acid [periplasm]

411. 2,3-dihydroxicinnamic acid transport in via proton symport reversible, periplasmatic (DHCINNMt2rpp)
   2,3-dihydroxicinnamic acid [periplasm] + H+ [periplasm] ⇌ 2,3-dihydroxicinnamic acid [cytosol] + H+ [cytosol]

412. 3-(2,3-Dihydroxyphenyl)propanoate diffusion extracellular to periplasm (DHPPPNtex)
   3-(2,3-Dihydroxyphenyl)propanoate [extracellular space] ⇌ 3-(2,3-Dihydroxyphenyl)propanoate [periplasm]

413. 3-(2,3-Dihydroxyphenyl)propanoate transport in via proton symport reversible, periplasmatic (DHPPPNt2rpp)
   3-(2,3-Dihydroxyphenyl)propanoate [periplasm] + H+ [periplasm] ⇌ 3-(2,3-Dihydroxyphenyl)propanoate [cytosol] + H+ [cytosol]

414. Digoxin 16-Glucuronide diffusion extracellular to periplasm (DIGOXIN_GLCtex)
   Digoxin 16-Glucuronide [extracellular space] ⇌ Digoxin 16-Glucuronide [periplasm]

415. Glucuronate transport in via proton symport Digoxin 16-Glucuronide, periplasmatic (DIGOXIN_GLCt2pp)
   Digoxin 16-Glucuronide [periplasm] + H+ [periplasm] → Digoxin 16-Glucuronide [cytosol] + H+ [cytosol]

416. beta-glucuronidase reaction product export Digoxin, periplasmatic (DIGOXINtepp)
   Digoxin [cytosol] → Digoxin [periplasm]

417. Digoxin diffusion extracellular to periplasm (DIGOXINtex)
   Digoxin [extracellular space] ⇌ Digoxin [periplasm]

418. Deoxyinosine diffusion extracellular to periplasm (DINtex)
   Deoxyinosine [extracellular space] ⇌ Deoxyinosine [periplasm]

419. deoxyinosine transport in via proton symport, periplasmatic (DINSt2pp)
   Deoxyinosine [periplasm] + H+ [periplasm] → Deoxyinosine [cytosol] + H+ [cytosol]

420. Deleobuvir Glucuronide diffusion extracellular to periplasm (DLB_GLCtex)
   Deleobuvir Glucuronide [extracellular space] ⇌ Deleobuvir Glucuronide [periplasm]

421. Glucuronate transport in via proton symport Deleobuvir Glucuronide, periplasmatic (DLB_GLCt2pp)
   Deleobuvir Glucuronide [periplasm] + H+ [periplasm] → Deleobuvir Glucuronide [cytosol] + H+ [cytosol]

422. beta-glucuronidase reaction product export Deleobuvir, periplasmatic (DLBtepp)
   Deleobuvir [cytosol] → Deleobuvir [periplasm]

423. Deleobuvir diffusion extracellular to periplasm (DLBtex)
   Deleobuvir [extracellular space] ⇌ Deleobuvir [periplasm]

424. Dimethylamine diffusion extracellular to periplasm (DMAtex)
   Dimethylamine [extracellular space] ⇌ Dimethylamine [periplasm]

425. Dimethylamine transport via proton symport, reversible, periplasmatic (DMAt2rpp)
   Dimethylamine [periplasm] + H+ [periplasm] ⇌ Dimethylamine [cytosol] + H+ [cytosol]

426. Dimethyl sulfoxide diffusion extracellular to periplasm (DMSOtex)
   Dimethyl sulfoxide [extracellular space] ⇌ Dimethyl sulfoxide [periplasm]

427. Dimethyl sulfide diffusion extracellular to periplasm (DMStex)
   Dimethyl sulfide [extracellular space] ⇌ Dimethyl sulfide [periplasm]

428. beta-glucuronidase reaction product export 5-O-Desmethyl Donepezil, periplasmatic (DNPZ_5DEStepp)
   5-O-Desmethyl Donepezil [cytosol] → 5-O-Desmethyl Donepezil [periplasm]

429. 5-O-Desmethyl Donepezil diffusion extracellular to periplasm (DNPZ_5DEStex)
   5-O-Desmethyl Donepezil [extracellular space] ⇌ 5-O-Desmethyl Donepezil [periplasm]

430. beta-glucuronidase reaction product export 6-O-Desmethyldonepezil, periplasmatic (DNPZ_6DEStepp)
   6-O-Desmethyldonepezil [cytosol] → 6-O-Desmethyldonepezil [periplasm]

431. 6-O-Desmethyldonepezil diffusion extracellular to periplasm (DNPZ_6DEStex)
   6-O-Desmethyldonepezil [extracellular space] ⇌ 6-O-Desmethyldonepezil [periplasm]

432. Donepezil Metabolite M11 diffusion extracellular to periplasm (DNPZ_M11tex)
   Donepezil Metabolite M11 [extracellular space] ⇌ Donepezil Metabolite M11 [periplasm]

433. Glucuronate transport in via proton symport Donepezil Metabolite M11, periplasmatic (DNPZ_M11t2pp)
   Donepezil Metabolite M11 [periplasm] + H+ [periplasm] → Donepezil Metabolite M11 [cytosol] + H+ [cytosol]

434. Donepezil Metabolite M12 diffusion extracellular to periplasm (DNPZ_M12tex)
   Donepezil Metabolite M12 [extracellular space] ⇌ Donepezil Metabolite M12 [periplasm]

435. Glucuronate transport in via proton symport Donepezil Metabolite M12, periplasmatic (DNPZ_M12t2pp)
   Donepezil Metabolite M12 [periplasm] + H+ [periplasm] → Donepezil Metabolite M12 [cytosol] + H+ [cytosol]

436. Donepezil Metabolite M13 diffusion extracellular to periplasm (DNPZ_M13tex)
   Donepezil Metabolite M13 [extracellular space] ⇌ Donepezil Metabolite M13 [periplasm]

437. Glucuronate transport in via proton symport Donepezil Metabolite M13, periplasmatic (DNPZ_M13t2pp)
   Donepezil Metabolite M13 [periplasm] + H+ [periplasm] → Donepezil Metabolite M13 [cytosol] + H+ [cytosol]

438. Donepezil Metabolite M14 diffusion extracellular to periplasm (DNPZ_M14tex)
   Donepezil Metabolite M14 [extracellular space] ⇌ Donepezil Metabolite M14 [periplasm]

439. Glucuronate transport in via proton symport Donepezil Metabolite M14, periplasmatic (DNPZ_M14t2pp)
   Donepezil Metabolite M14 [periplasm] + H+ [periplasm] → Donepezil Metabolite M14 [cytosol] + H+ [cytosol]

440. beta-glucuronidase reaction product export Donepezil Metabolite M9, periplasmatic (DNPZ_M9tepp)
   Donepezil Metabolite M9 [cytosol] → Donepezil Metabolite M9 [periplasm]

441. Donepezil Metabolite M9 diffusion extracellular to periplasm (DNPZ_M9tex)
   Donepezil Metabolite M9 [extracellular space] ⇌ Donepezil Metabolite M9 [periplasm]

442. Etravarine Dihydroxylated Glucuronide diffusion extracellular to periplasm (DOH_ETR_GLCtex)
   Etravarine Dihydroxylated Glucuronide [extracellular space] ⇌ Etravarine Dihydroxylated Glucuronide [periplasm]

443. Glucuronate transport in via proton symport Etravarine Dihydroxylated Glucuronide, periplasmatic (DOH_ETR_GLCt2pp)
   Etravarine Dihydroxylated Glucuronide [periplasm] + H+ [periplasm] → Etravarine Dihydroxylated Glucuronide [cytosol] + H+ [cytosol]

444. beta-glucuronidase reaction product export Etravarine Dihydroxylated (M4  M5  M6), periplasmatic (DOH_ETRtepp)
   Etravarine Dihydroxylated (M4, M5, M6) [cytosol] → Etravarine Dihydroxylated (M4, M5, M6) [periplasm]

445. Etravarine Dihydroxylated (M4, M5, M6) diffusion extracellular to periplasm (DOH_ETRtex)
   Etravarine Dihydroxylated (M4, M5, M6) [extracellular space] ⇌ Etravarine Dihydroxylated (M4, M5, M6) [periplasm]

446. Dihydroxyvoriconazole Glucuronide diffusion extracellular to periplasm (DOH_VCZ_GLCtex)
   Dihydroxyvoriconazole Glucuronide [extracellular space] ⇌ Dihydroxyvoriconazole Glucuronide [periplasm]

447. Glucuronate transport in via proton symport Dihydroxyvoriconazole Glucuronide, periplasmatic (DOH_VCZ_GLCt2pp)
   Dihydroxyvoriconazole Glucuronide [periplasm] + H+ [periplasm] → Dihydroxyvoriconazole Glucuronide [cytosol] + H+ [cytosol]

448. beta-glucuronidase reaction product export Dihydroxyvoriconazole, periplasmatic (DOH_VCZtepp)
   Dihydroxyvoriconazole [cytosol] → Dihydroxyvoriconazole [periplasm]

449. Dihydroxyvoriconazole diffusion extracellular to periplasm (DOH_VCZtex)
   Dihydroxyvoriconazole [extracellular space] ⇌ Dihydroxyvoriconazole [periplasm]

450. 2-deoxy-D-ribose diffusion extracellular to periplasm (DRIBtex)
   2-deoxy-D-ribose [extracellular space] ⇌ 2-deoxy-D-ribose [periplasm]

451. Deoxyribose transport via ABC system, periplasmatic (DRIBabcpp)
   ATP [cytosol] + 2-deoxy-D-ribose [periplasm] + H2O [cytosol] → ADP [cytosol] + 2-deoxy-D-ribose [cytosol] + H+ [cytosol] + phosphate [cytosol]

452. Deoxyuridine diffusion extracellular to periplasm (DURItex)
   Deoxyuridine [extracellular space] ⇌ Deoxyuridine [periplasm]

453. deoxyuridine transport in via proton symport, periplasmatic (DURIt2pp)
   Deoxyuridine [periplasm] + H+ [periplasm] → Deoxyuridine [cytosol] + H+ [cytosol]

454. Dextrorphan O-Glucuronide diffusion extracellular to periplasm (DXO_GLCtex)
   Dextrorphan O-Glucuronide [extracellular space] ⇌ Dextrorphan O-Glucuronide [periplasm]

455. Glucuronate transport in via proton symport Dextrorphan O-Glucuronide, periplasmatic (DXO_GLCt2pp)
   Dextrorphan O-Glucuronide [periplasm] + H+ [periplasm] → Dextrorphan O-Glucuronide [cytosol] + H+ [cytosol]

456. beta-glucuronidase reaction product export Dextrorphan, periplasmatic (DXOtepp)
   Dextrorphan [cytosol] → Dextrorphan [periplasm]

457. Dextrorphan diffusion extracellular to periplasm (DXOtex)
   Dextrorphan [extracellular space] ⇌ Dextrorphan [periplasm]

458. Efavirenz Glucuronide diffusion extracellular to periplasm (EFV_GLCtex)
   Efavirenz Glucuronide [extracellular space] ⇌ Efavirenz Glucuronide [periplasm]

459. Glucuronate transport in via proton symport Efavirenz Glucuronide, periplasmatic (EFV_GLCt2pp)
   Efavirenz Glucuronide [periplasm] + H+ [periplasm] → Efavirenz Glucuronide [cytosol] + H+ [cytosol]

460. beta-glucuronidase reaction product export Efavirenz, periplasmatic (EFVtepp)
   Efavirenz [cytosol] → Efavirenz [periplasm]

461. Efavirenz diffusion extracellular to periplasm (EFVtex)
   Efavirenz [extracellular space] ⇌ Efavirenz [periplasm]

462. Eltrombopag Glucuronide (M2) diffusion extracellular to periplasm (ELTR_GLCtex)
   Eltrombopag Glucuronide (M2) [extracellular space] ⇌ Eltrombopag Glucuronide (M2) [periplasm]

463. Glucuronate transport in via proton symport Eltrombopag Glucuronide (M2), periplasmatic (ELTR_GLCt2pp)
   Eltrombopag Glucuronide (M2) [periplasm] + H+ [periplasm] → Eltrombopag Glucuronide (M2) [cytosol] + H+ [cytosol]

464. Eltrombopag M3 (Glucuronide Conjugate) diffusion extracellular to periplasm (ELTR_M3tex)
   Eltrombopag M3 (Glucuronide Conjugate) [extracellular space] ⇌ Eltrombopag M3 (Glucuronide Conjugate) [periplasm]

465. Glucuronate transport in via proton symport Eltrombopag M3 (Glucuronide Conjugate), periplasmatic (ELTR_M3t2pp)
   Eltrombopag M3 (Glucuronide Conjugate) [periplasm] + H+ [periplasm] → Eltrombopag M3 (Glucuronide Conjugate) [cytosol] + H+ [cytosol]

466. Eltrombopag M4 (Glucuronide Conjugate) diffusion extracellular to periplasm (ELTR_M4tex)
   Eltrombopag M4 (Glucuronide Conjugate) [extracellular space] ⇌ Eltrombopag M4 (Glucuronide Conjugate) [periplasm]

467. Glucuronate transport in via proton symport Eltrombopag M4 (Glucuronide Conjugate), periplasmatic (ELTR_M4t2pp)
   Eltrombopag M4 (Glucuronide Conjugate) [periplasm] + H+ [periplasm] → Eltrombopag M4 (Glucuronide Conjugate) [cytosol] + H+ [cytosol]

468. beta-glucuronidase reaction product export Eltrombopag, periplasmatic (ELTRtepp)
   Eltrombopag [cytosol] → Eltrombopag [periplasm]

469. Eltrombopag diffusion extracellular to periplasm (ELTRtex)
   Eltrombopag [extracellular space] ⇌ Eltrombopag [periplasm]

470. 17beta-estradiol 3-glucosiduronic acid diffusion extracellular to periplasm (ESTRADIOLGLCtex)
   17beta-estradiol 3-glucosiduronic acid [extracellular space] ⇌ 17beta-estradiol 3-glucosiduronic acid [periplasm]

471. Glucuronate transport in via proton symport estradiol-17-glucuronide, periplasmatic (ESTRADIOLGLCt2ipp)
   17beta-estradiol 3-glucosiduronic acid [periplasm] + H+ [periplasm] → 17beta-estradiol 3-glucosiduronic acid [cytosol] + H+ [cytosol]

472. beta-glucuronidase reaction product export estradiol, periplasmatic (ESTRADIOLtepp)
   Estradiol c [cytosol] → Estradiol c [periplasm]

473. estradiol diffusion extracellular to periplasm (ESTRADIOLtex)
   Estradiol c [extracellular space] ⇌ Estradiol c [periplasm]

474. 16-Glucuronide-estriol diffusion extracellular to periplasm (ESTRIOLGLCtex)
   16-Glucuronide-estriol [extracellular space] ⇌ 16-Glucuronide-estriol [periplasm]

475. Glucuronate transport in via proton symport estriol-16-glucuronide, periplasmatic (ESTRIOLGLCt2pp)
   16-Glucuronide-estriol [periplasm] + H+ [periplasm] → 16-Glucuronide-estriol [cytosol] + H+ [cytosol]

476. beta-glucuronidase reaction product export estriol, periplasmatic (ESTRIOLtepp)
   Estriol c [cytosol] → Estriol c [periplasm]

477. estriol diffusion extracellular to periplasm (ESTRIOLtex)
   Estriol c [extracellular space] ⇌ Estriol c [periplasm]

478. estrone 3-glucosiduronic acid diffusion extracellular to periplasm (ESTRONEGLCtex)
   estrone 3-glucosiduronic acid [extracellular space] ⇌ estrone 3-glucosiduronic acid [periplasm]

479. Glucuronate transport in via proton symport Estrone-3-glucuronide, periplasmatic (ESTRONEGLCt2pp)
   estrone 3-glucosiduronic acid [periplasm] + H+ [periplasm] → estrone 3-glucosiduronic acid [cytosol] + H+ [cytosol]

480. estrone diffusion extracellular to periplasm (ESTRONEtex)
   Estrone cytosol [extracellular space] ⇌ Estrone cytosol [periplasm]

481. beta-glucuronidase reaction product export estrone, periplasmatic (ESTRONEtpp)
   Estrone cytosol [cytosol] → Estrone cytosol [periplasm]

482. etha[c] diffusion extracellular to periplasm (ETHAtex)
   Ethanolamine [extracellular space] ⇌ Ethanolamine [periplasm]

483. Ethanolamine transport in via proton symport, periplasmatic (ETHAt2pp)
   Ethanolamine [periplasm] + H+ [periplasm] → Ethanolamine [cytosol] + H+ [cytosol]

484. ethanesulfonate diffusion extracellular to periplasm (ETHSO3tex)
   ethanesulfonate [extracellular space] ⇌ ethanesulfonate [periplasm]

485. ethanesulfonate transport via ABC system, periplasmatic (ETHSO3abcpp)
   ATP [cytosol] + ethanesulfonate [periplasm] + H2O [cytosol] → ADP [cytosol] + ethanesulfonate [cytosol] + H+ [cytosol] + phosphate [cytosol]

486. ethanol diffusion extracellular to periplasm (ETOHtex)
   Ethanol [extracellular space] ⇌ Ethanol [periplasm]

487. ethanol reversible transport via proton symport, periplasmatic (ETOHt2rpp)
   Ethanol [periplasm] + H+ [periplasm] ⇌ Ethanol [cytosol] + H+ [cytosol]

488. Ezetimibe Glucuronide diffusion extracellular to periplasm (EZTMB_GLCtex)
   Ezetimibe Glucuronide [extracellular space] ⇌ Ezetimibe Glucuronide [periplasm]

489. Glucuronate transport in via proton symport Ezetimibe Glucuronide, periplasmatic (EZTMB_GLCt2pp)
   Ezetimibe Glucuronide [periplasm] + H+ [periplasm] → Ezetimibe Glucuronide [cytosol] + H+ [cytosol]

490. beta-glucuronidase reaction product export Ezetimibe, periplasmatic (EZTMBtepp)
   Ezetimibe [cytosol] → Ezetimibe [periplasm]

491. Ezetimibe diffusion extracellular to periplasm (EZTMBtex)
   Ezetimibe [extracellular space] ⇌ Ezetimibe [periplasm]

492. formaldehyde diffusion extracellular to periplasm (FALDtex)
   formaldehyde [extracellular space] ⇌ formaldehyde [periplasm]

493. Free Diffusion, periplasmatic (r1421pp)
   formaldehyde [periplasm] ⇌ formaldehyde [cytosol]

494. 5-Fluorocytosine diffusion extracellular to periplasm (FCSNtex)
   5-Fluorocytosine [extracellular space] ⇌ 5-Fluorocytosine [periplasm]

495. 5-fluorocytosine transport via Faciliated Diffusion, periplasmatic (FCSNtpp)
   5-Fluorocytosine [periplasm] ⇌ 5-Fluorocytosine [cytosol]

496. Fe2+ diffusion extracellular to periplasm (FE2tex)
   Fe2+ [extracellular space] ⇌ Fe2+ [periplasm]

497. iron (II) transport via ABC system, periplasmatic (FE2abcpp)
   ATP [cytosol] + Fe2+ [periplasm] + H2O [cytosol] → ADP [cytosol] + Fe2+ [cytosol] + H+ [cytosol] + phosphate [cytosol]

498. Fe3+ diffusion extracellular to periplasm (FE3tex)
   Fe3+ [extracellular space] ⇌ Fe3+ [periplasm]

499. iron (III) transport via ABC system, periplasmatic (FE3abcpp), EC 3.6.3.30
   ATP [cytosol] + Fe3+ [periplasm] + H2O [cytosol] → ADP [cytosol] + Fe3+ [cytosol] + H+ [cytosol] + phosphate [cytosol]

500. iron III transport, periplasmatic (FE3t4pp)
   Fe3+ [periplasm] → Fe3+ [cytosol]

501. Ferrichrome diffusion extracellular to periplasm (FECRMtex)
   Ferrichrome [extracellular space] ⇌ Ferrichrome [periplasm]

502. Ferrichrome transport via ABC module, periplasmatic (FECRMabcpp), EC 3.6.3.34
   ATP [cytosol] + Ferrichrome [periplasm] + H2O [cytosol] → ADP [cytosol] + Ferrichrome [cytosol] + H+ [cytosol] + phosphate [cytosol]

503. Folate secretion, periplasmatic (FOLtepp)
   Folate [cytosol] → Folate [periplasm]

504. Folate diffusion extracellular to periplasm (FOLtex)
   Folate [extracellular space] ⇌ Folate [periplasm]

505. Formate diffusion extracellular to periplasm (FORtex)
   Formate [extracellular space] ⇌ Formate [periplasm]

506. formate transport in via proton symport, periplasmatic (FORt2rpp)
   Formate [periplasm] + H+ [periplasm] ⇌ Formate [cytosol] + H+ [cytosol]

507. D-Fructuronate diffusion extracellular to periplasm (FRUURtex)
   D-Fructuronate [extracellular space] ⇌ D-Fructuronate [periplasm]

508. D-fructuronate transport via proton symport, reversible, periplasmatic (FRUURt2rpp)
   D-Fructuronate [periplasm] + H+ [periplasm] ⇌ D-Fructuronate [cytosol] + H+ [cytosol]

509. D-Fructose diffusion extracellular to periplasm (FRUtex)
   D-Fructose [extracellular space] ⇌ D-Fructose [periplasm]

510. D-fructose transport via PEP:Pyr PTS, periplasmatic (FRUptspp)
   D-Fructose [periplasm] + Phosphoenolpyruvate [cytosol] → D-Fructose 1-phosphate [cytosol] + Pyruvate [cytosol]

511. L-Fucose 1-phosphate diffusion extracellular to periplasm (FUC1P_Ltex)
   L-Fucose 1-phosphate [extracellular space] ⇌ L-Fucose 1-phosphate [periplasm]

512. Fucose 1-phosphate transport via phosphate antiport, periplasmatic (F1PPtpp)
   L-Fucose 1-phosphate [periplasm] + 2 phosphate [cytosol] ⇌ L-Fucose 1-phosphate [cytosol] + 2 phosphate [periplasm]

513. Fumarate diffusion extracellular to periplasm (FUMtex)
   Fumarate [extracellular space] ⇌ Fumarate [periplasm]

514. Fumarate transport via proton symport (2 H), periplasmatic (FUMt2_2pp)
   Fumarate [periplasm] + 2 H+ [periplasm] → Fumarate [cytosol] + 2 H+ [cytosol]

515. Fumarate transport via diffusion, periplasmatic (FUMtpp)
   Fumarate [cytosol] ⇌ Fumarate [periplasm]

516. fumarate irreversible transport via symport, periplasmatic (FUMt2pp)
   Fumarate [periplasm] + H+ [periplasm] → Fumarate [cytosol] + H+ [cytosol]

517. fluvstatin-glucuronide diffusion extracellular to periplasm (FVSGLUCtex)
   fluvstatin-glucuronide [extracellular space] ⇌ fluvstatin-glucuronide [periplasm]

518. Glucuronate transport in via proton symport fluvstatin-glucuronide, periplasmatic (FVSGLUCt2pp)
   fluvstatin-glucuronide [periplasm] + H+ [periplasm] → fluvstatin-glucuronide [cytosol] + H+ [cytosol]

519. des-isopropyl-dihydro-fluvastatin-tetranor-glucuronide diffusion extracellular to periplasm (FVSTETGLUtex)
   des-isopropyl-dihydro-fluvastatin-tetranor-glucuronide [extracellular space] ⇌ des-isopropyl-dihydro-fluvastatin-tetranor-glucuronide [periplasm]

520. Glucuronate transport in via proton symport des-isopropyl-dihydro-fluvastatin-tetranor-glucuronide, periplasmatic (FVSTETGLUt2pp)
   des-isopropyl-dihydro-fluvastatin-tetranor-glucuronide [periplasm] + H+ [periplasm] → des-isopropyl-dihydro-fluvastatin-tetranor-glucuronide [cytosol] + H+ [cytosol]

521. beta-glucuronidase reaction product export des-isopropyl-dihydro-fluvastatin-tetranor, periplasmatic (FVSTETtepp)
   des-isopropyl-dihydro-fluvastatin-tetranor [cytosol] → des-isopropyl-dihydro-fluvastatin-tetranor [periplasm]

522. des-isopropyl-dihydro-fluvastatin-tetranor diffusion extracellular to periplasm (FVSTETtex)
   des-isopropyl-dihydro-fluvastatin-tetranor [extracellular space] ⇌ des-isopropyl-dihydro-fluvastatin-tetranor [periplasm]

523. beta-glucuronidase reaction product export fluvastatin, periplasmatic (FVStepp)
   fluvastatin [cytosol] → fluvastatin [periplasm]

524. fluvastatin diffusion extracellular to periplasm (FVStex)
   fluvastatin [extracellular space] ⇌ fluvastatin [periplasm]

525. D-Glucose 6-phosphate diffusion extracellular to periplasm (G6Ptex)
   D-Glucose 6-phosphate [extracellular space] ⇌ D-Glucose 6-phosphate [periplasm]

526. Glucose-6-phosphate transport via phosphate antiport, periplasmatic (G6Pt6_2pp)
   D-Glucose 6-phosphate [periplasm] + 2 phosphate [cytosol] → D-Glucose 6-phosphate [cytosol] + 2 phosphate [periplasm]

527. D-Galactonate diffusion extracellular to periplasm (GALCTN_Dtex)
   D-Galactonate [extracellular space] ⇌ D-Galactonate [periplasm]

528. D-galactonate transport via proton symport, reversible, periplasmatic (GALCTNt2rpp)
   D-Galactonate [periplasm] + H+ [periplasm] ⇌ D-Galactonate [cytosol] + H+ [cytosol]

529. D-Galactarate diffusion extracellular to periplasm (GALCT_Dtex)
   D-Galactarate [extracellular space] ⇌ D-Galactarate [periplasm]

530. galactarate transport in via proton symport, periplasmatic (GALACtpp)
   D-Galactarate [periplasm] + H+ [periplasm] ⇌ D-Galactarate [cytosol] + H+ [cytosol]

531. galactitol diffusion extracellular to periplasm (GALTtex)
   galactitol [extracellular space] ⇌ galactitol [periplasm]

532. Galactitol transport via PEP:Pyr PTS, periplasmatic (GALTptspp)
   galactitol [periplasm] + Phosphoenolpyruvate [cytosol] → Galactitol 1-phosphate [cytosol] + Pyruvate [cytosol]

533. galacturonate transport in via proton symport, periplasmatic (GALURt2rpp)
   D-Galacturonate [cytosol] + H+ [cytosol] ⇌ D-Galacturonate [periplasm] + H+ [periplasm]

534. D-Galacturonate diffusion extracellular to periplasm (GALURtex)
   D-Galacturonate [extracellular space] ⇌ D-Galacturonate [periplasm]

535. D-Galactose diffusion extracellular to periplasm (GALtex)
   D-Galactose [extracellular space] ⇌ D-Galactose [periplasm]

536. D-galactose transport via ABC system, periplasmatic (GALabcpp), EC 3.6.3.17
   ATP [cytosol] + D-Galactose [periplasm] + H2O [cytosol] → ADP [cytosol] + D-Galactose [cytosol] + H+ [cytosol] + phosphate [cytosol]

537. Galactose Transport (Uniport), periplasmatic (GALt1rpp)
   D-Galactose [periplasm] ⇌ D-Galactose [cytosol]

538. D-Galactose Transport via Proton Symport, periplasmatic (GALt2_2ipp)
   D-Galactose [periplasm] + 2 H+ [periplasm] → D-Galactose [cytosol] + 2 H+ [cytosol]

539. D-Glucosamine diffusion extracellular to periplasm (GAMtex)
   D-Glucosamine [extracellular space] ⇌ D-Glucosamine [periplasm]

540. D-glucosamine transport via PEP:Pyr PTS, periplasmatic (GAMptspp)
   D-Glucosamine [periplasm] + Phosphoenolpyruvate [cytosol] → D-Glucosamine 6-phosphate [cytosol] + Pyruvate [cytosol]

541. gamma-butyrobetaine transport, periplasmatic (GBBTNtpp)
   gamma-butyrobetaine [cytosol] → gamma-butyrobetaine [periplasm]

542. Glycocholate diffusion extracellular to periplasm (GCHOLAtex)
   glycocholate [extracellular space] ⇌ glycocholate [periplasm]

543. glucuronide-conjugate of 3-methoxy-acetaminophen diffusion extracellular to periplasm (GLC3MEACPtex)
   glucuronide-conjugate of 3-methoxy-acetaminophen [extracellular space] ⇌ glucuronide-conjugate of 3-methoxy-acetaminophen [periplasm]

544. Glucuronate transport in via proton symport glucuronide-conjugate of 3-methoxy-acetaminophen, periplasmatic (GLC3MEACPt2pp)
   glucuronide-conjugate of 3-methoxy-acetaminophen [periplasm] + H+ [periplasm] → glucuronide-conjugate of 3-methoxy-acetaminophen [cytosol] + H+ [cytosol]

545. D-gluconate diffusion extracellular to periplasm (GLCNtex)
   D-gluconate [extracellular space] ⇌ D-gluconate [periplasm]

546. D-gluconate transport via proton symport, reversible, periplasmatic (GLCNt2rpp)
   D-gluconate [periplasm] + H+ [periplasm] ⇌ D-gluconate [cytosol] + H+ [cytosol]

547. D-glucarate(2-) diffusion extracellular to periplasm (GLCRtex)
   D-glucarate(2-) [extracellular space] ⇌ D-glucarate(2-) [periplasm]

548. glucarate transport in via proton symport, periplasmatic (GLCRt2pp)
   D-glucarate(2-) [periplasm] + H+ [periplasm] ⇌ D-glucarate(2-) [cytosol] + H+ [cytosol]

549. D-glucuronate diffusion extracellular to periplasm (GLCURtex)
   D-glucuronate [extracellular space] ⇌ D-glucuronate [periplasm]

550. glucuronate transport in via proton symport, periplasmatic (GLCURt2rpp)
   D-glucuronate [periplasm] + H+ [periplasm] ⇌ D-glucuronate [cytosol] + H+ [cytosol]

551. D-glucose diffusion extracellular to periplasm (GLC_Dtex)
   D-glucose [extracellular space] ⇌ D-glucose [periplasm]

552. D-glucose transport via ABC system, periplasmatic (GLCabcpp), EC 3.6.3.17
   ATP [cytosol] + D-glucose [periplasm] + H2O [cytosol] → ADP [cytosol] + D-glucose [cytosol] + H+ [cytosol] + phosphate [cytosol]

553. D-glucose transport via PEP:Pyr PTS, periplasmatic (GLCptspp)
   D-glucose [periplasm] + Phosphoenolpyruvate [cytosol] → D-Glucose 6-phosphate [cytosol] + Pyruvate [cytosol]

554. L-glutamine diffusion extracellular to periplasm (GLN_Ltex)
   L-glutamine [extracellular space] ⇌ L-glutamine [periplasm]

555. L-glutamine transport via ABC system, periplasmatic (GLNabcpp), EC 3.6.3.21
   ATP [cytosol] + L-glutamine [periplasm] + H2O [cytosol] → ADP [cytosol] + L-glutamine [cytosol] + H+ [cytosol] + phosphate [cytosol]

556. L-glutamine reversible transport via proton symport, periplasmatic (GLNt2rpp)
   L-glutamine [periplasm] + H+ [periplasm] ⇌ L-glutamine [cytosol] + H+ [cytosol]

557. Galantamine Glucuronide diffusion extracellular to periplasm (GLTMN_GLCtex)
   Galantamine Glucuronide [extracellular space] ⇌ Galantamine Glucuronide [periplasm]

558. Glucuronate transport in via proton symport Galantamine Glucuronide, periplasmatic (GLTMN_GLCt2pp)
   Galantamine Glucuronide [periplasm] + H+ [periplasm] → Galantamine Glucuronide [cytosol] + H+ [cytosol]

559. beta-glucuronidase reaction product export Galantamine, periplasmatic (GLTMNtepp)
   Galantamine [cytosol] → Galantamine [periplasm]

560. Galantamine diffusion extracellular to periplasm (GLTMNtex)
   Galantamine [extracellular space] ⇌ Galantamine [periplasm]

561. L-glutamate diffusion extracellular to periplasm (GLU_Ltex)
   L-glutamate [extracellular space] ⇌ L-glutamate [periplasm]

562. L-glutamate transport via ABC system, periplasmatic (GLUabcpp), EC 3.6.3.21
   ATP [cytosol] + L-glutamate [periplasm] + H2O [cytosol] → ADP [cytosol] + L-glutamate [cytosol] + H+ [cytosol] + phosphate [cytosol]

563. L-glutamate transport in via proton symport, periplasmatic (GLUt2pp)
   L-glutamate [periplasm] + H+ [periplasm] → L-glutamate [cytosol] + H+ [cytosol]

564. Major Facilitator (Mfs) Tcdb:2.A.18.6.3, periplasmatic (r1144pp)
   L-glutamate [periplasm] + Sodium [periplasm] → L-glutamate [cytosol] + Sodium [cytosol]

565. Glycyl-L-asparagine diffusion extracellular to periplasm (GLYASNtex)
   Glycyl-L-asparagine [extracellular space] ⇌ Glycyl-L-asparagine [periplasm]

566. Glycyl-L-asparagine transport via ABC system, periplasmatic (GLYASNabcpp)
   ATP [cytosol] + Glycyl-L-asparagine [periplasm] + H2O [cytosol] → ADP [cytosol] + Glycyl-L-asparagine [cytosol] + H+ [cytosol] + phosphate [cytosol]

567. Glycyl-L-aspartate diffusion extracellular to periplasm (GLYASPtex)
   Glycyl-L-aspartate [extracellular space] ⇌ Glycyl-L-aspartate [periplasm]

568. Glycyl-L-aspartate transport via ABC system, periplasmatic (GLYASPabcpp)
   ATP [cytosol] + Glycyl-L-aspartate [periplasm] + H2O [cytosol] → ADP [cytosol] + Glycyl-L-aspartate [cytosol] + H+ [cytosol] + phosphate [cytosol]